# Ribosome - Brevundimonas sp. DS20
KEGG pathway brd03010
Organism: Brevundimonas sp. DS20 (Prokaryotes > Bacteria > Alphaproteobacteria > Brevundimonas)
Genes are placed on KEGG's reference pathway by orthology. The organism may not use every step.
Class: Genetic Information Processing > Translation

## Genes
- JL11_05850: 16S ribosomal RNA [K01977]
- JL11_06880: 16S ribosomal RNA [K01977]
- JL11_05865: 23S ribosomal RNA [K01980]
- JL11_06895: 23S ribosomal RNA [K01980]
- JL11_05870: 5S ribosomal RNA [K01985]
- JL11_06900: 5S ribosomal RNA [K01985]
- JL11_04965: 30S ribosomal protein S1 [K02945]
- JL11_10075: 30S ribosomal protein S2 [K02967]
- JL11_09495: 30S ribosomal protein S3 [K02982]
- JL11_00440: 30S ribosomal protein S4 [K02986]
- JL11_09550: 30S ribosomal protein S5 [K02988]
- JL11_12940: 30S ribosomal protein S6 [K02990]
- JL11_12750: 30S ribosomal protein S7 [K02992]
- JL11_09535: 30S ribosomal protein S8 [K02994]
- JL11_12590: 30S ribosomal protein S9 [K02996]
- rpsJ (JL11_09460): 30S ribosomal protein S10 [K02946]
- JL11_09585: 30S ribosomal protein S11 [K02948]
- JL11_12755: 30S ribosomal protein S12 [K02950]
- JL11_09580: 30S ribosomal protein S13 [K02952]
- JL11_09530: 30S ribosomal protein S14 [K02954]
- JL11_03680: 30S ribosomal protein S15 [K02956]
- JL11_01005: 30S ribosomal protein S16 [K02959]
- JL11_09510: 30S ribosomal protein S17 [K02961]
- JL11_12945: 30S ribosomal protein S18 [K02963]
- JL11_09485: 30S ribosomal protein S19 [K02965]
- JL11_17050: 30S ribosomal protein S20 [K02968]
- JL11_09240: 30S ribosomal protein S21 [K02970]
- JL11_12825: 50S ribosomal protein L1 [K02863]
- rplB (JL11_09480): 50S ribosomal protein L2 [K02886]
- JL11_09465: 50S ribosomal protein L3 [K02906]
- JL11_09470: 50S ribosomal protein L4 [K02926]
- JL11_09525: 50S ribosomal protein L5 [K02931]
- JL11_09540: 50S ribosomal protein L6 [K02933]
- JL11_12950: 50S ribosomal protein L9 [K02939]
- JL11_12795: 50S ribosomal protein L10 [K02864]
- JL11_12830: 50S ribosomal protein L11 [K02867]
- JL11_12790: 50S ribosomal protein L7 [K02935]
- JL11_12595: 50S ribosomal protein L13 [K02871]
- JL11_09515: 50S ribosomal protein L14 [K02874]
- JL11_09560: 50S ribosomal protein L15 [K02876]
- JL11_09500: 50S ribosomal protein L16 [K02878]
- JL11_09595: 50S ribosomal protein L17 [K02879]
- JL11_09545: 50S ribosomal protein L18 [K02881]
- JL11_03845: 50S ribosomal protein L19 [K02884]
- rplT (JL11_01345): 50S ribosomal protein L20 [K02887]
- JL11_01685: 50S ribosomal protein L21 [K02888]
- JL11_09490: 50S ribosomal protein L22 [K02890]
- JL11_09475: 50S ribosomal protein L23 [K02892]
- JL11_09520: 50S ribosomal protein L24 [K02895]
- JL11_09130: 50S ribosomal protein L25 [K02897]
- JL11_01680: 50S ribosomal protein L27 [K02899]
- JL11_05355: 50S ribosomal protein L28 [K02902]
- JL11_09505: 50S ribosomal protein L29 [K02904]
- JL11_09555: 50S ribosomal protein L30 [K02907]
- rpmE (JL11_09320): 50S ribosomal protein L31 [K02909]
- JL11_12195: 50S ribosomal protein L32 [K02911]
- JL11_13865: 50S ribosomal protein L33 [K02913]
- rpmH (JL11_04095): 50S ribosomal protein L34 [K02914]
- JL11_01350: 50S ribosomal protein L35 [K02916]
- JL11_07190: 50S ribosomal protein L36 [K02919]
